Pentose and glucuronate interconversions in Helicobacter pylori 2017
Subsystem of Path2Models BMID000000142361, a genome-scale metabolic model of Helicobacter pylori 2017. It holds 2 reactions and 2 genes.
The model assigns no subsystems; reactions are grouped by the KEGG pathway of their KEGG reaction, so a group may be only a fragment of its pathway. Arrows are two-way because the pipeline did not curate directions.

reaction | equation | compartment | EC | gene rule | PMID
MNXR4653_i: D-Ribulose-5-phosphate 3-epimerase | D-xylulose 5-phosphate(2-) <=> D-ribulose 5-phosphate(2-) | intracellular | 5.1.3.1 | hp2017_1482 | -
MNXR37123_i: UTP:alpha-D-glucose-1-phosphate uridylyltransferase | H(+) + diphosphate(3-) + UDP-D-glucose(2-) <=> H(+) + UTP (3-) + alpha-D-glucose 1-phosphate(2-) | intracellular | 2.7.7.9 | hp2017_0636 | -

Genes: hp2017_1482, hp2017_0636